One subsystem of 623.0 (lanl/friendlyNets), a genome-scale metabolic model of Shigella flexneri: 3 reactions.
The model file names no subsystems; reactions are grouped by the subsystem or pathway that their identifiers have in BiGG, VMH, KEGG or MetaCyc, so a group may be only a fragment of its pathway.

- H2O + GTP → PPi + Formate + 2 H+ + (4R)-4-[(S)-(2-amino-4-oxo-3,4,7,8-tetrahydropteridin-6-yl)(hydroxy)methyl]-1,3,2-dioxaphospholan-2-olate 2-oxide in the cytosol. GTP cyclohydrolase IV (EC 3.5.4.39), no gene assigned.
- (4R)-4-[(S)-(2-amino-4-oxo-3,4,7,8-tetrahydropteridin-6-yl)(hydroxy)methyl]-1,3,2-dioxaphospholan-2-olate 2-oxide + H2O → (1S,2R)-1-(2-amino-4-oxo-3,4,7,8-tetrahydropteridin-6-yl)-1,3-dihydroxypropan-2-yl phosphate + H+ in the cytosol. 7,8-dihydroneopterin 2',3'-cyclic phosphate 2'-phosphodiesterase, no gene assigned.
- H2O + (1S,2R)-1-(2-amino-4-oxo-3,4,7,8-tetrahydropteridin-6-yl)-1,3-dihydroxypropan-2-yl phosphate → Phosphate + Dihydroneopterin in the cytosol. RXN-12358 (EC 3.6.1.-), no gene assigned.

Subsystem: 6-hydroxymethyl-dihydropterin diphosphate biosynthesis II (Methanocaldococcus)